A KEGG organism pathway
Organism: Mycolicibacterium fluoranthenivorans (Prokaryotes > Bacteria > Actinomycetota > Mycolicibacterium)
Genes are placed on KEGG's reference pathway by orthology. The organism may not use every step.
Only part of this genome's gene assignments is listed here.

Reaction sequence 1
1. Glycine + Lipoylprotein <=> [Protein]-S8-aminomethyldihydrolipoyllysine + CO2 (R03425, EC 1.4.4.2). Catalysed by glycine cleavage system P protein (glycine dehydrogenase): gcvP (HZU40_21460).
2. [Protein]-S8-aminomethyldihydrolipoyllysine + Tetrahydrofolate <=> Dihydrolipoylprotein + 5,10-Methylenetetrahydrofolate + Ammonia (R04125, EC 2.1.2.10). Catalysed by glycine cleavage system T protein (aminomethyltransferase): gcvT (HZU40_24290).
3. Dihydrolipoylprotein => Lipoylprotein. Dihydrolipoylprotein + NAD+ <=> Lipoylprotein + NADH + H+ (R03815, EC 1.8.1.4). Catalysed by dihydrolipoyl dehydrogenase: lpdA (HZU40_08770).
4. From the substrate of step 2: Glycine + Tetrahydrofolate => Ammonia + 5,10-Methylenetetrahydrofolate. Glycine + Tetrahydrofolate + NAD+ <=> 5,10-Methylenetetrahydrofolate + Ammonia + CO2 + NADH + H+ (R01221, EC 1.4.1.27). Catalysed by glycine cleavage system P protein (glycine dehydrogenase): gcvP; dihydrolipoyl dehydrogenase: lpdA; glycine cleavage system T protein (aminomethyltransferase): gcvT; glycine cleavage system H protein: gcvH (HZU40_21490).

Reaction sequence 2 (genes listed for only part of it)
1. Oxaloacetate + Acetyl-CoA <=> Citrate. Citrate + CoA <=> Acetyl-CoA + H2O + Oxaloacetate (R00351, EC 2.3.3.1). Catalysed by citrate synthase: HZU40_12475, HZU40_31415.
2. Citrate => Isocitrate. Citrate <=> cis-Aconitate + H2O (R01325, EC 4.2.1.3). Catalysed by aconitate hydratase A / 2-methylisocitrate dehydratase: HZU40_18750. Then: Isocitrate <=> cis-Aconitate + H2O (R01900, EC 4.2.1.3). Catalysed by aconitate hydratase A / 2-methylisocitrate dehydratase: HZU40_18750. Alternatively: Citrate <=> Isocitrate (R01324, EC 4.2.1.3). Catalysed by aconitate hydratase A / 2-methylisocitrate dehydratase: HZU40_18750.
3. Isocitrate => 2-Oxoglutarate. Reaction R01899 then R00268 or R00267 or R00709.

Reaction sequence 3
1. Acetyl-CoA <=> Acetyl phosphate. Acetyl-CoA + Orthophosphate <=> CoA + Acetyl phosphate (R00230, EC 2.3.1.8). Catalysed by phosphate acetyltransferase: pta (HZU40_08260).
2. Acetyl phosphate <=> Acetate. ATP + Acetate <=> ADP + Acetyl phosphate (R00315, EC 2.7.2.1). Catalysed by acetate kinase: HZU40_08265.

Reaction sequence 4 (genes listed for only part of it)
1. beta-D-Glucose 6-phosphate => D-Glucono-1,5-lactone 6-phosphate. Reaction R02736 or R10907.
2. D-Glucono-1,5-lactone 6-phosphate => 6-Phospho-D-gluconate. D-Glucono-1,5-lactone 6-phosphate + H2O <=> 6-Phospho-D-gluconate (R02035, EC 3.1.1.31). Catalysed by 6-phosphogluconolactonase: pgl (HZU40_18605).
3. 6-Phospho-D-gluconate => D-Ribulose 5-phosphate. 6-Phospho-D-gluconate + NADP+ <=> D-Ribulose 5-phosphate + CO2 + NADPH + H+ (R01528, EC 1.1.1.44). Catalysed by 6-phosphogluconate dehydrogenase: gnd (HZU40_03395), gndA (HZU40_21410). Alternatively: 6-Phospho-D-gluconate + NAD+ <=> D-Ribulose 5-phosphate + CO2 + NADH + H+ (R10221, EC 1.1.1.343). Catalysed by 6-phosphogluconate dehydrogenase: gnd, gndA.
4. D-Ribulose 5-phosphate <=> D-Xylulose 5-phosphate (R01529, EC 5.1.3.1). Catalysed by ribulose-phosphate 3-epimerase: rpe (HZU40_06480), rpe (HZU40_18460).
5. From the product of step 3: D-Ribulose 5-phosphate <=> D-Ribose 5-phosphate. Reaction R01056.
6. D-Ribose 5-phosphate + D-Xylulose 5-phosphate <=> Sedoheptulose 7-phosphate + D-Glyceraldehyde 3-phosphate. Reaction R01641.
7. Sedoheptulose 7-phosphate + D-Glyceraldehyde 3-phosphate <=> D-Erythrose 4-phosphate + D-Fructose 6-phosphate (R08575, EC 2.2.1.2). Catalysed by transaldolase: tal (HZU40_18620).
8. D-Erythrose 4-phosphate + D-Xylulose 5-phosphate <=> D-Fructose 6-phosphate + D-Glyceraldehyde 3-phosphate. Reaction R01067.
9. D-Fructose 6-phosphate <=> alpha-D-Glucose 6-phosphate. alpha-D-Glucose 6-phosphate <=> D-Fructose 6-phosphate (R13199, EC 5.3.1.9). Catalysed by glucose-6-phosphate isomerase: pgi (HZU40_30535).
10. alpha-D-Glucose 6-phosphate <=> beta-D-Glucose 6-phosphate (R02739, EC 5.3.1.9). Catalysed by glucose-6-phosphate isomerase: pgi.

Reaction sequence 5
1. Propanoyl-CoA => (S)-Methylmalonyl-CoA. ATP + Propanoyl-CoA + HCO3- <=> ADP + Orthophosphate + (S)-Methylmalonyl-CoA (R01859, EC 6.4.1.3). Catalysed by propionyl-CoA/long-chain acyl-CoA carboxylase carboxyl transferase subunit: HZU40_12640.
2. (S)-Methylmalonyl-CoA => (R)-Methylmalonyl-CoA. (R)-Methylmalonyl-CoA <=> (S)-Methylmalonyl-CoA (R02765, EC 5.1.99.1). Catalysed by methylmalonyl-CoA/ethylmalonyl-CoA epimerase: mce (HZU40_27640).
3. (R)-Methylmalonyl-CoA <=> Succinyl-CoA (R00833, EC 5.4.99.2). Catalysed by methylmalonyl-CoA mutase: mutA (HZU40_18825), scpA (HZU40_18830).

Further reactions
* 3-Hydroxypropionyl-CoA => Propenoyl-CoA. 3-Hydroxypropionyl-CoA <=> Propenoyl-CoA + H2O (R03045, EC 4.2.1.116, 4.2.1.17). Catalysed by 3-hydroxyacyl-CoA dehydrogenase / enoyl-CoA hydratase / 3-hydroxybutyryl-CoA epimerase: HZU40_31710; 3-hydroxypropionyl-coenzyme A dehydratase: HZU40_02610.
* Succinate <=> Fumarate. Quinone + Succinate <=> Hydroquinone + Fumarate (R02164, EC 1.3.5.1). Catalysed by succinate dehydrogenase cytochrome b subunit: sdhC (HZU40_12220).
* Crotonoyl-CoA <=> (S)-3-Hydroxybutanoyl-CoA. (S)-3-Hydroxybutanoyl-CoA <=> Crotonoyl-CoA + H2O (R03026, EC 4.2.1.17). Catalysed by 3-hydroxyacyl-CoA dehydrogenase / enoyl-CoA hydratase / 3-hydroxybutyryl-CoA epimerase: HZU40_31710.
* (S)-3-Hydroxybutanoyl-CoA <=> Acetoacetyl-CoA. (S)-3-Hydroxybutanoyl-CoA + NAD+ <=> Acetoacetyl-CoA + NADH + H+ (R01975, EC 1.1.1.35). Catalysed by 3-hydroxyacyl-CoA dehydrogenase / enoyl-CoA hydratase / 3-hydroxybutyryl-CoA epimerase: HZU40_31710.
* Acetoacetyl-CoA <=> Acetyl-CoA. 2 Acetyl-CoA <=> CoA + Acetoacetyl-CoA (R00238, EC 2.3.1.9). Catalysed by acetyl-CoA C-acetyltransferase: HZU40_02960, HZU40_21295.
* Phosphoenolpyruvate => Oxaloacetate. Orthophosphate + Oxaloacetate <=> H2O + Phosphoenolpyruvate + CO2 (R00345, EC 4.1.1.31). Catalysed by phosphoenolpyruvate carboxylase: ppc (HZU40_18600).
* Succinate <=> Succinyl-CoA. ATP + Succinate + CoA <=> ADP + Orthophosphate + Succinyl-CoA (R00405, EC 6.2.1.5). Catalysed by succinyl-CoA synthetase alpha subunit: sucD (HZU40_30490); succinyl-CoA synthetase beta subunit: sucC (HZU40_30495).
* (2S)-Ethylmalonyl-CoA <=> (2R)-Ethylmalonyl-CoA (R09979, EC 5.1.99.1). Catalysed by methylmalonyl-CoA/ethylmalonyl-CoA epimerase: mce.
* 3-Phospho-D-glyceroyl phosphate <=> D-Glyceraldehyde 3-phosphate. D-Glyceraldehyde 3-phosphate + Orthophosphate + NAD+ <=> 3-Phospho-D-glyceroyl phosphate + NADH + H+ (R01061, EC 1.2.1.12). Catalysed by glyceraldehyde 3-phosphate dehydrogenase (phosphorylating): gap (HZU40_18575).
* D-Glyceraldehyde 3-phosphate + Glycerone phosphate <=> D-Fructose 1,6-bisphosphate. D-Fructose 1,6-bisphosphate <=> Glycerone phosphate + D-Glyceraldehyde 3-phosphate (R01068, EC 4.1.2.13). Catalysed by fructose-bisphosphate aldolase, class II: fbaA (HZU40_03925), fbaA (HZU40_08005).
* D-Fructose 1,6-bisphosphate => D-Fructose 6-phosphate. D-Fructose 1,6-bisphosphate + H2O <=> D-Fructose 6-phosphate + Orthophosphate (R00762, EC 3.1.3.11). Catalysed by fructose-1,6-bisphosphatase II: glpX (HZU40_29265).
* D-Erythrose 4-phosphate + Glycerone phosphate => Sedoheptulose 1,7-bisphosphate. Sedoheptulose 1,7-bisphosphate <=> Glycerone phosphate + D-Erythrose 4-phosphate (R01829, EC 4.1.2.13). Catalysed by fructose-bisphosphate aldolase, class II: fbaA.
* 3-Oxopropanoate => Acetyl-CoA. 3-Oxopropanoate + CoA + NAD+ <=> Acetyl-CoA + CO2 + NADH + H+ (R00705, EC 1.2.1.18, 1.2.1.27). Catalysed by malonate-semialdehyde dehydrogenase (acetylating) / methylmalonate-semialdehyde dehydrogenase: HZU40_04505.
* 3-Oxopropanoate => Acetyl-CoA. 3-Oxopropanoate + CoA + NADP+ <=> Acetyl-CoA + CO2 + NADPH + H+ (R00706, EC 1.2.1.18). Catalysed by malonate-semialdehyde dehydrogenase (acetylating) / methylmalonate-semialdehyde dehydrogenase: HZU40_04505.
* O-Phospho-L-serine => L-Serine. O-Phospho-L-serine + H2O <=> L-Serine + Orthophosphate (R00582, EC 3.1.3.3). Catalysed by phosphoserine phosphatase: serB (HZU40_15195).
* (S)-Malate => Oxaloacetate. (S)-Malate + Quinone <=> Oxaloacetate + Hydroquinone (R00361, EC 1.1.5.4). Catalysed by malate dehydrogenase (quinone): mqo (HZU40_16285).
* (Z)-But-2-ene-1,2,3-tricarboxylate <=> (2S,3R)-3-Hydroxybutane-1,2,3-tricarboxylate. (2S,3R)-3-Hydroxybutane-1,2,3-tricarboxylate <=> (Z)-But-2-ene-1,2,3-tricarboxylate + H2O (R04425, EC 4.2.1.99). Catalysed by aconitate hydratase A / 2-methylisocitrate dehydratase: HZU40_18750.
* Pyruvate => Acetyl-CoA. Pyruvate + CoA + NAD+ <=> Acetyl-CoA + CO2 + NADH + H+ (R00209, EC 1.2.1.104). Catalysed by pyruvate dehydrogenase E1 component subunit alpha: pdhA (HZU40_22120); dihydrolipoyl dehydrogenase: lpdA.
* 2-Oxoglutarate => Succinyl-CoA. 2-Oxoglutarate + CoA + NAD+ <=> Succinyl-CoA + CO2 + NADH + H+ (R08549, EC 1.2.1.105). Catalysed by dihydrolipoyl dehydrogenase: lpdA; multifunctional 2-oxoglutarate metabolism enzyme: HZU40_28340.
* alpha-D-Glucose 6-phosphate <=> beta-D-Fructose 6-phosphate (R02740, EC 5.3.1.9). Catalysed by glucose-6-phosphate isomerase: pgi.
* Formaldehyde => Formate. Formaldehyde + NAD+ + H2O <=> Formate + NADH + H+ (R00604, EC 1.2.1.46). Catalysed by glutathione-independent formaldehyde dehydrogenase: fdhA (HZU40_03535).

Other genes on the map
* prpB (HZU40_07395): methylisocitrate lyase [K03417; EC 4.1.3.30]

The pathway described above: Carbon metabolism - Mycolicibacterium fluoranthenivorans
KEGG pathway mflu01200
Class: Pathway map

Modules complete in this genome
* Citrate cycle, first carbon oxidation, oxaloacetate => 2-oxoglutarate (M00010)
* Citrate cycle, second carbon oxidation, 2-oxoglutarate => oxaloacetate (M00011)
* Glyoxylate cycle (M00012)
* Glycolysis, core module involving three-carbon compounds (M00002)
* Glycolysis (Embden-Meyerhof pathway), glucose => pyruvate (M00001)
* Pentose phosphate pathway, non-oxidative phase, fructose-6P => ribose-5P (M00007)
* Glycine cleavage system (M00621)
* Phosphate acetyltransferase-acetate kinase pathway, acetyl-CoA => acetate (M00579)
* Methylcitrate cycle (M00982)
